# Cardiolipin Biosynthesis CL(15:0/22:0/a-25:0/a-25:0) (SMP0222280)

Organism: Homo sapiens
Category: Metabolite Pathway / Metabolic

## Summary
Cardiolipin (CL) is an important component of the inner mitochondrial membrane where it constitutes about 20% of the total lipid composition. It is essential for the optimal function of numerous enzymes that are involved in mitochondrial energy metabolism (Wikipedia). Cardiolipin biosynthesis occurs mainly in the mitochondria, but there also exists an alternative synthesis route for CDP-diacylglycerol that takes place in the endoplasmic reticulum. This second route may supplement this pathway. All membrane-localized enzymes are coloured dark green in the image. First, dihydroxyacetone phosphate (or glycerone phosphate) from glycolysis is used by the cytosolic enzyme glycerol-3-phosphate dehydrogenase [NAD(+)] to synthesize sn-glycerol 3-phosphate. Second, the mitochondrial outer membrane enzyme glycerol-3-phosphate acyltransferase esterifies an acyl-group to the sn-1 position of sn-glycerol 3-phosphate to form 1-acyl-sn-glycerol 3-phosphate (lysophosphatidic acid or LPA). Third, the enzyme 1-acyl-sn-glycerol-3-phosphate acyltransferase converts LPA into phosphatidic acid (PA or 1,2-diacyl-sn-glycerol 3-phosphate) by esterifying an acyl-group to the sn-2 position of the glycerol backbone. PA is then transferred to the inner mitochondrial membrane to continue cardiolipin synthesis. Fourth, magnesium-dependent phosphatidate cytidylyltransferase catalyzes the conversion of PA into CDP-diacylglycerol. Fifth, CDP-diacylglycerol--glycerol-3-phosphate 3-phosphatidyltransferase synthesizes phosphatidylglycerophosphate (PGP). Sixth, phosphatidylglycerophosphatase and protein-tyrosine phosphatase dephosphorylates PGP to form phosphatidylglycerol (PG). Last, cardiolipin synthase catalyzes the synthesis of cardiolipin by transferring a phosphatidyl group from a second CDP-diacylglycerol to PG. It requires a divalent metal cation cofactor.

## Proteins
Glycerol-3-phosphate dehydrogenase [NAD(+)], cytoplasmic (GPD1, P21695); 1-Acyl-sn-glycerol-3-phosphate acyltransferase epsilon (AGPAT5, Q9NUQ2); Phosphatidate cytidylyltransferase 2 (CDS2, O95674); CDP-diacylglycerol--glycerol-3-phosphate 3-phosphatidyltransferase, mitochondrial (PGS1, Q32NB8); Phosphatidylglycerophosphatase and protein-tyrosine phosphatase 1 (PTPMT1, Q8WUK0); Cardiolipin synthase (CRLS1, Q9UJA2); Glycerol-3-phosphate acyltransferase

## Genes in the diagram
GPAM

## Metabolites
CDP-DG(15:0/15:0); Coenzyme A; Cytidine monophosphate; Cytidine triphosphate; Dihydroxyacetone phosphate; Glycerol 3-phosphate; Hydrogen Ion; LysoPA(15:0/0:0); NAD; NADH; Oleoyl-CoA; PA(15:0/15:0); PG(16:0/16:0); PGP(15:0/15:0); Phosphate; Pyrophosphate; Tetradecanoyl-CoA ; Water

## Reactions among these elements
1. Dihydroxyacetone phosphate + NADH => Glycerol 3-phosphate + NAD; catalyst: Glycerol-3-phosphate dehydrogenase [NAD(+)], cytoplasmic (GPD1)
2. CDP-DG(15:0/15:0) + Glycerol 3-phosphate => PGP(15:0/15:0) + Cytidine monophosphate; catalyst: CDP-diacylglycerol--glycerol-3-phosphate 3-phosphatidyltransferase, mitochondrial

## References
PMID 16678169, PMID 21173190, PMID 22409430, PMID 18238778, PMID 16460752, PMID 24549054, PMID 7772607, PMID 14702039, PMID 17974005